One subsystem of AGORA 1.03 Acinetobacter baumannii AB0057, a genome-scale metabolic model of Acinetobacter baumannii AB0057: 3 reactions and 5 genes.

reaction | equation | compartment | EC | gene rule | PMID
Cytochrome Cbb3 oxidase (Ubiquinol) | 4 H+ [cytosol] + 0.5 O2 [cytosol] + Ubiquinol-8 [cytosol] → H2O [cytosol] + 4 H+ [extracellular space] + Ubiquinone-8 [cytosol] | several | - | 480119.5.peg.2418 and 480119.5.peg.2419 and 480119.5.peg.2420 and 480119.5.peg.2421 | -
Cytochrome oxidase, proton pump (Menaquinol) | 4 H+ [cytosol] + Menaquinol 8 [cytosol] + 0.5 O2 [cytosol] → H2O [cytosol] + 4 H+ [extracellular space] + Menaquinone 8 [cytosol] | several | - | 480119.5.peg.2418 and 480119.5.peg.2419 and 480119.5.peg.2420 and 480119.5.peg.2421 | -
Inorganic Diphosphatase | H2O + Diphosphate → H+ + 2 phosphate | cytosol | 3.6.1.1 | g.1744.peg.1987 | -

Subsystem: Oxidative phosphorylation